L-leucine degradation IV (Stickland reaction) in an organism or community that the file does not name
Subsystem of ecoli_k12_genome (kshitijtandon/fisabio-gapseq-workshop), a genome-scale metabolic model of an organism or community that the file does not name. It holds 3 reactions and 1 gene.

- 2-Oxoglutarate + L-Leucine <-> L-Glutamate + 4MOP in the cytosol. L-Leucine:2-oxoglutarate aminotransferase (EC 2.6.1.42), encoded by YP_026247.1.
- 2-Oxoglutarate + L-Valine <-> L-Glutamate + 3-Methyl-2-oxobutanoate in the cytosol. L-Valine:2-oxoglutarate aminotransferase (EC 2.6.1.42), encoded by YP_026247.1.
- 2-Oxoglutarate + L-Isoleucine <-> L-Glutamate + 3MOP in the cytosol. L-Isoleucine:2-oxoglutarate aminotransferase (EC 2.6.1.42), encoded by YP_026247.1.